betalamic acid biosynthesis in Enterobacter hormaechei
Subsystem of Enterobacter-Hormaechei (paromita98/RECONSTRUCTION-OF-GENOME-SCALE-METABOLIC-MODEL), a genome-scale metabolic model of Enterobacter hormaechei. It holds 3 reactions and 1 gene.

1. 3,4-Dihydroxy-L-phenylalanine:oxygen 4,5-oxidoreductase (recyclizing), EC 1.13.11.29
   O2 + L-Dopa -> H+ + 4-(L-Alanin-3-yl)-2-hydroxy-cis,cis-muconate 6-semialdehyde  (cytosol)
   Genes: NZ_CP035385_1_4068688_4067891

2. 3,4-Dihydroxy-L-phenylalanine:oxygen 4,5-oxidoreductase (recyclizing), EC 1.13.11.29
   NADP + 4-(L-Alanin-3-yl)-2-hydroxy-cis,cis-muconate 6-semialdehyde -> H+ + NADPH + Stizolobate  (cytosol)
   Genes: NZ_CP035385_1_4068688_4067891

3. 3,4-Dihydroxy-L-phenylalanine:oxygen 4,5-oxidoreductase (recyclizing), EC 1.13.11.29
   H+ + NADH + Stizolobate -> NAD + 4-(L-Alanin-3-yl)-2-hydroxy-cis,cis-muconate 6-semialdehyde  (cytosol)
   Genes: NZ_CP035385_1_4068688_4067891